Cardiolipin Biosynthesis CL(a-13:0/i-12:0/a-17:0/18:2(9Z,11Z))[rac] (SMP0375322)

Organism: Homo sapiens
Category: Metabolite Pathway / Metabolic

Summary:
Cardiolipin (CL) is an important component of the inner mitochondrial membrane where it constitutes about 20% of the total lipid composition. It is essential for the optimal function of numerous enzymes that are involved in mitochondrial energy metabolism (Wikipedia). Cardiolipin biosynthesis occurs mainly in the mitochondria, but there also exists an alternative synthesis route for CDP-diacylglycerol that takes place in the endoplasmic reticulum. This second route may supplement this pathway. All membrane-localized enzymes are coloured dark green in the image. First, dihydroxyacetone phosphate (or glycerone phosphate) from glycolysis is used by the cytosolic enzyme glycerol-3-phosphate dehydrogenase [NAD(+)] to synthesize sn-glycerol 3-phosphate. Second, the mitochondrial outer membrane enzyme glycerol-3-phosphate acyltransferase esterifies an acyl-group to the sn-1 position of sn-glycerol 3-phosphate to form 1-acyl-sn-glycerol 3-phosphate (lysophosphatidic acid or LPA). Third, the enzyme 1-acyl-sn-glycerol-3-phosphate acyltransferase converts LPA into phosphatidic acid (PA or 1,2-diacyl-sn-glycerol 3-phosphate) by esterifying an acyl-group to the sn-2 position of the glycerol backbone. PA is then transferred to the inner mitochondrial membrane to continue cardiolipin synthesis. Fourth, magnesium-dependent phosphatidate cytidylyltransferase catalyzes the conversion of PA into CDP-diacylglycerol. Fifth, CDP-diacylglycerol--glycerol-3-phosphate 3-phosphatidyltransferase synthesizes phosphatidylglycerophosphate (PGP). Sixth, phosphatidylglycerophosphatase and protein-tyrosine phosphatase dephosphorylates PGP to form phosphatidylglycerol (PG). Last, cardiolipin synthase catalyzes the synthesis of cardiolipin by transferring a phosphatidyl group from a second CDP-diacylglycerol to PG. It requires a divalent metal cation cofactor.

Proteins:
Glycerol-3-phosphate dehydrogenase [NAD(+)], cytoplasmic (GPD1, P21695); 1-Acyl-sn-glycerol-3-phosphate acyltransferase epsilon (AGPAT5, Q9NUQ2); Phosphatidate cytidylyltransferase 2 (CDS2, O95674); CDP-diacylglycerol--glycerol-3-phosphate 3-phosphatidyltransferase, mitochondrial (PGS1, Q32NB8); Phosphatidylglycerophosphatase and protein-tyrosine phosphatase 1 (PTPMT1, Q8WUK0); Cardiolipin synthase (CRLS1, Q9UJA2); Glycerol-3-phosphate acyltransferase

Genes in the diagram:
GPAM

Metabolites:
Anteisotridecanoyl-CoA; CDP-DG(a-13:0/i-12:0); CDP-DG(a-17:0/18:2(9Z,11Z)); Coenzyme A; Cytidine monophosphate; Cytidine triphosphate; Dihydroxyacetone phosphate; Glycerol 3-phosphate; Hydrogen Ion; Isododecanoyl-CoA; LysoPA(a-13:0/0:0); NAD; NADH; PA(a-13:0/i-12:0); PG(16:0/16:0); PGP(a-13:0/i-12:0); Phosphate; Pyrophosphate; Water

Reactions among these elements:
1. Dihydroxyacetone phosphate + NADH => Glycerol 3-phosphate + NAD; catalysed by Glycerol-3-phosphate dehydrogenase [NAD(+)], cytoplasmic (GPD1)
2. Anteisotridecanoyl-CoA + Glycerol 3-phosphate => Coenzyme A + LysoPA(a-13:0/0:0); catalysed by Glycerol-3-phosphate acyltransferase (GPAM)
3. LysoPA(a-13:0/0:0) + Isododecanoyl-CoA => PA(a-13:0/i-12:0) + Coenzyme A; catalysed by 1-Acyl-sn-glycerol-3-phosphate acyltransferase epsilon (AGPAT5)
4. Cytidine triphosphate + PA(a-13:0/i-12:0) => Pyrophosphate + CDP-DG(a-13:0/i-12:0); catalysed by Phosphatidate cytidylyltransferase 2 (CDS2)
5. CDP-DG(a-13:0/i-12:0) + Glycerol 3-phosphate => PGP(a-13:0/i-12:0) + Cytidine monophosphate; catalysed by CDP-diacylglycerol--glycerol-3-phosphate 3-phosphatidyltransferase, mitochondrial (PGS1)

References:
PMID 16678169, PMID 21173190, PMID 22409430, PMID 18238778, PMID 16460752, PMID 24549054, PMID 7772607, PMID 14702039, PMID 17974005